Vancomycin resistance - Prosthecochloris sp. CIB 2401
KEGG pathway proc01502
Organism: Prosthecochloris sp. CIB 2401 (Prokaryotes > Bacteria > Chlorobiota > Prosthecochloris)
Projected from a reference pathway through KEGG orthologs, so not all of it need apply to this organism.
Class: Human Diseases > Drug resistance: antimicrobial

Vancomycin (VCM) is a glycopeptide antibiotic agent that inhibits the synthesis of peptidolgycan in the production of bacterial cell walls. It is active in most Gram-positive bacteria and acts by binding to the D-Ala-D-Ala C-terminus of pentapeptide, thus blocking the addition of subunits to the peptidoglycan backbone. The resistance to VCM was first described among enterococci in the late 1980s in Europe. Subsequently, vancomycin-resistant enteococci (VRE) have been observed in many countries. The genes encoding resistance are carried on plasmids that can tranfer themselves from cell to cell and on tranponsons that can jump from plamids to the chromosome. Up to now, at least six resistance operon types are characterized, namely VanA, VanB, VanC, VanD, VanE and VanG. The VanA and VanB operons are detected on plasmids or in the chromosome, whereas the rest are found in the chromosome. In addition, Streptomyces, which is non-pathogenic, non-glycopeptide-producing actinomycete, also shows high-level resistance to VCM. In Streptomyces, novel genes (vanK and vanJ) are characterized with no counterparts found in the resistance clusters of pathogenic bacteria. The expression of vancomycin resistance pathway is induced by the VanS-VanR two component system, and D-Ala-D-Lac or D-Ala-D-Ser dipsipeptides are formed in place of D-Ala-D-Ala dipeptide. Thus, VCM cannot bind to pentadepsipeptide[D-Lac] or pentadepsipeptide[D-Ser]. The D-Ala-D-Lac variation shows high levels of resistance to VCM, especially in VanA type, wheras the D-Ala-D-Ser variation shows low levels of resistance. The modified pepidoglycan can interact with cross-linking enzymes (PBPs), thus cell wall is successfully formed.

## Genes
  ddl (Ptc2401_00720): D-alanine--D-alanine ligase [K01921; EC 6.3.2.4]
  alr (Ptc2401_02022): Alanine racemase [K01775; EC 5.1.1.1]
  murF (Ptc2401_02281): UDP-N-acetylmuramoyl-tripeptide--D-alanyl-D-alanine ligase [K01929; EC 6.3.2.10]
  mraY (Ptc2401_02280): Phospho-N-acetylmuramoyl-pentapeptide-transferase [K01000; EC 2.7.8.13]
  murG (Ptc2401_02277): GlcNAc transferase [K02563; EC 2.4.1.227]

## Related pathways
  Peptidoglycan biosynthesis
